One subsystem of minNW_allOutput (diCenzo-GC/Tn-Core), a genome-scale metabolic model of an organism or community that the file does not name: 24 reactions and 27 genes.
The model file names no subsystems; reactions are grouped by the subsystem or pathway that their identifiers have in BiGG, VMH, KEGG or MetaCyc, so a group may be only a fragment of its pathway.

1. ATP:sulfate adenylyltransferase, EC 2.7.7.4
   H+ + ATP + Sulfate ⇌ PPi + APS  (cytosol)
   Genes: (smc00091 or sma0855 or smb21223) or (smb21224 or smc00090 or sma0857)
   Note: PROTEIN_ASSOCIATION:((cysD or nodP1 or nodP2) or (nodQ2 or cysN or nodQ1));KEGG_RID:R00529;PROTEIN_CLASS:2.7.7.4

2. ATP:adenylylsulfate 3'-phosphotransferase, EC 2.7.1.25
   ATP + APS ⇌ ADP + 3-phosphoadenylylsulfate  (cytosol)
   Genes: smb21224 or sma0857
   Note: PROTEIN_ASSOCIATION:(nodQ2 or nodQ1);KEGG_RID:R00509;PROTEIN_CLASS:2.7.1.25

3. IMP 1,2-hydrolase (decyclizing), EC 2.1.2.3, 3.5.4.10
   H2O + IMP ⇌ FAICAR  (cytosol)
   Genes: smc04088 and smc04088
   Note: PROTEIN_ASSOCIATION:(purH and purH);KEGG_RID:R01127;PROTEIN_CLASS:3.5.4.10

4. 10-Formyltetrahydrofolate:5'-phosphoribosyl-5-amino-4-, EC 2.1.2.3
   10-Formyltetrahydrofolate + AICAR ⇌ Tetrahydrofolate + FAICAR  (cytosol)
   Genes: smc04088 and smc04088
   Note: PROTEIN_ASSOCIATION:(purH and purH);KEGG_RID:R04560;PROTEIN_CLASS:2.1.2.3

5. 10-Formyltetrahydrofolate:5'-phosphoribosylglycinamide, EC 2.1.2.2
   10-Formyltetrahydrofolate + GAR ⇌ H+ + Tetrahydrofolate + N-Formyl-GAR  (cytosol)
   Genes: smc00614
   Note: PROTEIN_ASSOCIATION:purN;KEGG_RID:R04325;PROTEIN_CLASS:2.1.2.2

6. 5'-Phosphoribosylformylglycinamide:L-glutamine amido-ligase, EC 6.3.5.3
   ATP + H2O + L-Glutamine + N-Formyl-GAR → H+ + ADP + Phosphate + L-Glutamate + 5'-Phosphoribosylformylglycinamidine  (cytosol)
   Genes: smc00494 and smc00488 and smc00493
   Note: PROTEIN_ASSOCIATION:(smc00494 and purL and purQ);KEGG_RID:R04463;PROTEIN_CLASS:6.3.5.3

7. 2-(Formamido)-N1-(5-phosphoribosyl)acetamidine cyclo-ligase, EC 6.3.3.1
   ATP + 5'-Phosphoribosylformylglycinamidine ⇌ H+ + ADP + Phosphate + AIR  (cytosol)
   Genes: smc00615
   Note: PROTEIN_ASSOCIATION:purM;KEGG_RID:R04208;PROTEIN_CLASS:6.3.3.1

8. Adenosine:orthophosphate ribosyltransferase, EC 2.4.2.1
   H+ + Phosphate + Adenosine ⇌ Adenine + Ribose 1-phosphate  (cytosol)
   Genes: smc00850 or smc04123
   Note: PROTEIN_ASSOCIATION:(smc00850 or deoD);KEGG_RID:R01561;PROTEIN_CLASS:2.4.2.1

9. AMP phosphoribohydrolase, EC 3.2.2.4
   H2O + AMP ⇌ Adenine + ribose-5-phosphate  (cytosol)
   Genes: smc02386
   Note: PROTEIN_ASSOCIATION:amn;KEGG_RID:R00182;PROTEIN_CLASS:3.2.2.4

10. 1-(5-Phosphoribosyl)-5-amino-4-carboxyimidazole:L-aspartate ligase, EC 6.3.2.6
   ATP + 5'-Phosphoribosyl-4-carboxy-5-aminoimidazole + L-Aspartate → 2 H+ + ADP + Phosphate + SAICAR  (cytosol)
   Genes: smc00495
   Note: PROTEIN_ASSOCIATION:purC;KEGG_RID:R04591;PROTEIN_CLASS:6.3.2.6

11. 1-(5'-Phosphoribosyl)-5-amino-4-(N-succinocarboxamide)-imidazole, EC 4.3.2.2
   SAICAR ⇌ Fumarate + AICAR  (cytosol)
   Genes: smc00508
   Note: PROTEIN_ASSOCIATION:purB;KEGG_RID:R04559;PROTEIN_CLASS:4.3.2.2

12. N6-(1,2-Dicarboxyethyl)AMP AMP-lyase, EC 4.3.2.2
   Adenylosuccinate ⇌ Fumarate + AMP  (cytosol)
   Genes: smc00508
   Note: PROTEIN_ASSOCIATION:purB;KEGG_RID:R01083;PROTEIN_CLASS:4.3.2.2

13. 5-Phosphoribosylamine:pyrophosphate phosphoribosyltransferase, EC 2.4.2.14
   H2O + L-Glutamine + PRPP → PPi + L-Glutamate + 5-Phosphoribosylamine  (cytosol)
   Genes: smc00554
   Note: PROTEIN_ASSOCIATION:purF;KEGG_RID:R01072;PROTEIN_CLASS:2.4.2.14

14. 5-Phospho-D-ribosylamine:glycine ligase (ADP-forming), EC 6.3.4.13
   Glycine + ATP + 5-Phosphoribosylamine → H+ + ADP + Phosphate + GAR  (cytosol)
   Genes: smc00993
   Note: PROTEIN_ASSOCIATION:purD;KEGG_RID:R04144;PROTEIN_CLASS:6.3.4.13

15. IMP:NAD+ oxidoreductase, EC 1.1.1.205
   H2O + NAD + IMP ⇌ H+ + NADH + XMP  (cytosol)
   Genes: smc00815
   Note: PROTEIN_ASSOCIATION:guaB;KEGG_RID:R01130;PROTEIN_CLASS:1.1.1.205

16. Xanthosine-5'-phosphate:L-glutamine amido-ligase (AMP-forming), EC 6.3.5.2
   ATP + H2O + L-Glutamine + XMP → H+ + PPi + L-Glutamate + AMP + GMP  (cytosol)
   Genes: smc00394
   Note: PROTEIN_ASSOCIATION:guaA;KEGG_RID:R01231;PROTEIN_CLASS:6.3.5.2

17. ATP:(d)GMP phosphotransferase, EC 2.7.4.8
   ATP + GMP ⇌ ADP + GDP  (cytosol)
   Genes: smc00577 or smb21170
   Note: PROTEIN_ASSOCIATION:(gmk or smb21170);KEGG_RID:R00332;PROTEIN_CLASS:2.7.4.8

18. IMP:L-aspartate ligase (GDP-forming), EC 6.3.4.4
   L-Aspartate + GTP + IMP → 2 H+ + Phosphate + GDP + Adenylosuccinate  (cytosol)
   Genes: smc00643
   Note: PROTEIN_ASSOCIATION:purA;KEGG_RID:R01135;PROTEIN_CLASS:6.3.4.4

19. ATP:nucleoside-diphosphate phosphatransferase, EC 2.7.4.6
   ATP + GDP ⇌ ADP + GTP  (cytosol)
   Genes: smc00595
   Note: PROTEIN_ASSOCIATION:ndk;KEGG_RID:R00330;PROTEIN_CLASS:2.7.4.6

20. ATP:carbamate phosphotransferase, EC 2.7.2.2
   ATP + CO2 + NH3 ⇌ H+ + ADP + Carbamoylphosphate  (cytosol)
   Genes: sma0697
   Note: PROTEIN_ASSOCIATION:arcC;PROTEIN_CLASS:2.7.2.2

21. Ribonucleotide reductase: ADP, EC 1.17.4.1
   ADP + trdrd → H2O + trdox + dADP  (cytosol)
   Genes: smc01237
   Note: PROTEIN_ASSOCIATION:nrdJ;PROTEIN_CLASS:1.17.4.1

22. ATP:nucleoside-diphosphate phosphatransferase, EC 2.7.4.6
   ATP + dADP ⇌ ADP + dATP  (cytosol)
   Genes: smc00595
   Note: PROTEIN_ASSOCIATION:ndk;KEGG_RID:R01137;PROTEIN_CLASS:2.7.4.6

23. Ribonucleotide reductase: GDP, EC 1.17.4.1
   trdrd + GDP → H2O + trdox + dGDP  (cytosol)
   Genes: smc01237
   Note: PROTEIN_ASSOCIATION:nrdJ;PROTEIN_CLASS:1.17.4.1

24. ATP:nucleoside-diphosphate phosphatransferase, EC 2.7.4.6
   ATP + dGDP ⇌ ADP + dGTP  (cytosol)
   Genes: smc00595
   Note: PROTEIN_ASSOCIATION:ndk;KEGG_RID:R01857;PROTEIN_CLASS:2.7.4.6

Subsystem: Purine metabolism